Metabolic pathways - Marinobacter sp. JH2 (part 7 of 8)
KEGG pathway marj01100
Organism: Marinobacter sp. JH2 (Prokaryotes > Bacteria > other Gammaproteobacteria > Marinobacter)
The steps and any description are KEGG's general ones. This genome's genes are matched to them by orthology.

Further reactions
* L-Methionine <=> Methanethiol. O-Acetyl-L-homoserine + Methanethiol <=> L-Methionine + Acetate (R00651, EC 2.5.1.49). Catalysed by O-acetylhomoserine (thiol)-lyase: mdeA (MARI_20640).
* Thiosulfate <=> Sulfite. Thiosulfate + Cyanide ion <=> Sulfite + Thiocyanate (R01931, EC 2.8.1.1). Catalysed by thiosulfate/3-mercaptopyruvate sulfurtransferase: MARI_05530.
* P1,P4-Bis(5'-adenosyl)tetraphosphate <=> ADP. P1,P4-Bis(5'-adenosyl)tetraphosphate + H2O <=> 2 ADP (R00125, EC 3.6.1.41). Catalysed by bis(5'-nucleosyl)-tetraphosphatase (symmetrical): apaH (MARI_31570).
* AMP <=> Adenine. AMP + H2O <=> Adenine + D-Ribose 5-phosphate (R00182, EC 3.2.2.4). Catalysed by pyrimidine/purine-5'-nucleotide nucleosidase: ppnN (MARI_30140).
* Adenosine <=> Adenine. Adenosine + Orthophosphate <=> Adenine + alpha-D-Ribose 1-phosphate (R01561, EC 2.4.2.1). Catalysed by purine-nucleoside/S-methyl-5'-thioadenosine phosphorylase / adenosine deaminase: yfiH.
* AMP <=> Adenine. AMP + Diphosphate <=> Adenine + 5-Phospho-alpha-D-ribose 1-diphosphate (R00190, EC 2.4.2.7). Catalysed by adenine phosphoribosyltransferase: apt (MARI_02910).
* ATP <=> AMP. ATP + H2O <=> AMP + Diphosphate (R00087, EC 3.6.1.9). Catalysed by nucleoside triphosphate diphosphatase: mazG.
* ATP <=> 3',5'-Cyclic AMP. ATP <=> 3',5'-Cyclic AMP + Diphosphate (R00089, EC 4.6.1.1). Catalysed by adenylate cyclase: MARI_08510.
* 3',5'-Cyclic AMP <=> AMP. 3',5'-Cyclic AMP + H2O <=> AMP (R00191, EC 3.1.4.53). Catalysed by 3',5'-cyclic-AMP phosphodiesterase: cpdA (MARI_22510).
* dATP <=> dADP. dATP + Pyruvate <=> dADP + Phosphoenolpyruvate (R01138, EC 2.7.1.40). Catalysed by pyruvate kinase: pykA.
* dADP <=> dAMP. ATP + dAMP <=> ADP + dADP (R01547, EC 2.7.4.3). Catalysed by adenylate kinase: adk.
* dAMP <=> Deoxyadenosine. dAMP + H2O <=> Deoxyadenosine + Orthophosphate (R02088, EC 3.1.3.5, 3.1.3.89). Catalysed by 5'/3'-nucleotidase: surE; 5'-deoxynucleotidase: yfbR.
* Cob(I)yrinate a,c diamide <=> Adenosyl cobyrinate a,c diamide. Cob(I)yrinate a,c diamide + ATP <=> Adenosyl cobyrinate a,c diamide + Triphosphate (R05220, EC 2.5.1.17). Catalysed by cob(I)alamin adenosyltransferase: cobO_1; cob(I)alamin adenosyltransferase: cobO_2.
* 1-(5'-Phosphoribosyl)-5-amino-4-imidazolecarboxamide <=> 5-Amino-4-imidazolecarboxyamide. 1-(5'-Phosphoribosyl)-5-amino-4-imidazolecarboxamide + Diphosphate <=> 5-Amino-4-imidazolecarboxyamide + 5-Phospho-alpha-D-ribose 1-diphosphate (R04378, EC 2.4.2.7). Catalysed by adenine phosphoribosyltransferase: apt.
* IMP <=> Hypoxanthine. IMP + Diphosphate <=> Hypoxanthine + 5-Phospho-alpha-D-ribose 1-diphosphate (R01132, EC 2.4.2.8). Catalysed by hypoxanthine phosphoribosyltransferase: MARI_30570.
* Dimethylallyl diphosphate <=> tRNA containing 6-isopentenyladenosine. Dimethylallyl diphosphate + tRNA adenine <=> Diphosphate + tRNA containing 6-isopentenyladenosine (R01122, EC 2.5.1.75). Catalysed by tRNA dimethylallyltransferase: miaA (MARI_03310).
* 3-Methyl-2-oxobutanoic acid <=> L-Valine. L-Valine + Pyruvate <=> 3-Methyl-2-oxobutanoic acid + L-Alanine (R01215, EC 2.6.1.66). Catalysed by valine--pyruvate aminotransferase: avtA (MARI_07280); alanine-synthesizing transaminase: alaA.
* 3-Methyl-2-oxobutanoic acid <=> L-Valine. L-Valine + H2O + NAD+ <=> 3-Methyl-2-oxobutanoic acid + Ammonia + NADH + H+ (R01434, EC 1.4.1.9). Catalysed by leucine dehydrogenase: ldh (MARI_02360).
* 3-Methyl-2-oxobutanoic acid <=> [Dihydrolipoyllysine-residue (2-methylpropanoyl)transferase] S-(2-methylpropanoyl)dihydrolipoyllysine. 3-Methyl-2-oxobutanoic acid + Enzyme N6-(lipoyl)lysine <=> [Dihydrolipoyllysine-residue (2-methylpropanoyl)transferase] S-(2-methylpropanoyl)dihydrolipoyllysine + CO2 (R01701, EC 1.2.4.4). Catalysed by 2-oxoisovalerate dehydrogenase E1 component subunit alpha: pdhA; 2-oxoisovalerate dehydrogenase E1 component subunit beta: pdhB.
* 2-Oxobutanoate <=> 2-(alpha-Hydroxypropyl)thiamine diphosphate. 2-Oxobutanoate + Thiamin diphosphate <=> 2-(alpha-Hydroxypropyl)thiamine diphosphate + CO2 (R10996, EC 1.2.4.4). Catalysed by 2-oxoisovalerate dehydrogenase E1 component subunit alpha: pdhA; 2-oxoisovalerate dehydrogenase E1 component subunit beta: pdhB.
* 2-(alpha-Hydroxypropyl)thiamine diphosphate <=> Enzyme N6-(S-propyldihydrolipoyl)lysine. 2-(alpha-Hydroxypropyl)thiamine diphosphate + Enzyme N6-(lipoyl)lysine <=> Enzyme N6-(S-propyldihydrolipoyl)lysine + Thiamin diphosphate (R10997, EC 1.2.4.4). Catalysed by 2-oxoisovalerate dehydrogenase E1 component subunit alpha: pdhA; 2-oxoisovalerate dehydrogenase E1 component subunit beta: pdhB.
* (S)-3-Methyl-2-oxopentanoic acid <=> L-Isoleucine. L-Isoleucine + NAD+ + H2O <=> (S)-3-Methyl-2-oxopentanoic acid + Ammonia + NADH + H+ (R02196, EC 1.4.1.9). Catalysed by leucine dehydrogenase: ldh.
* (S)-3-Methyl-2-oxopentanoic acid <=> [Dihydrolipoyllysine-residue (2-methylpropanoyl)transferase] S-(2-methylbutanoyl)dihydrolipoyllysine. (S)-3-Methyl-2-oxopentanoic acid + Enzyme N6-(lipoyl)lysine <=> [Dihydrolipoyllysine-residue (2-methylpropanoyl)transferase] S-(2-methylbutanoyl)dihydrolipoyllysine + CO2 (R04225, EC 1.2.4.4). Catalysed by 2-oxoisovalerate dehydrogenase E1 component subunit alpha: pdhA; 2-oxoisovalerate dehydrogenase E1 component subunit beta: pdhB.
* (S)-2-Methylbutanoyl-CoA <=> [Dihydrolipoyllysine-residue (2-methylpropanoyl)transferase] S-(2-methylbutanoyl)dihydrolipoyllysine. (S)-2-Methylbutanoyl-CoA + Enzyme N6-(dihydrolipoyl)lysine <=> CoA + [Dihydrolipoyllysine-residue (2-methylpropanoyl)transferase] S-(2-methylbutanoyl)dihydrolipoyllysine (R03174, EC 2.3.1.168). Catalysed by 2-oxoisovalerate dehydrogenase E2 component (dihydrolipoyl transacylase): bkdB.
* D-Fructose <=> D-Fructose 6-phosphate. ATP + D-Fructose <=> ADP + D-Fructose 6-phosphate (R00760, EC 2.7.1.4). Catalysed by fructokinase: mak (MARI_15630).
* D-Fructose 1-phosphate <=> Glycerone phosphate. D-Fructose 1-phosphate <=> Glycerone phosphate + D-Glyceraldehyde (R02568, EC 4.1.2.13). Catalysed by fructose-bisphosphate aldolase, class I: MARI_08310; fructose-bisphosphate aldolase, class II: cbbA.
* CTP <=> CMP. CTP + H2O <=> CMP + Diphosphate (R00515, EC 3.6.1.9, 3.6.1.-). Catalysed by nucleoside triphosphate diphosphatase: mazG; nucleoside triphosphate pyrophosphatase: yhdE (MARI_03800).
* CMP <=> Cytosine. CMP + H2O <=> Cytosine + D-Ribose 5-phosphate (R00510, EC 3.2.2.10). Catalysed by pyrimidine/purine-5'-nucleotide nucleosidase: ppnN.
* CMP <=> Cytidine. CMP + H2O <=> Cytidine + Orthophosphate (R00511, EC 3.1.3.5). Catalysed by 5'/3'-nucleotidase: surE.
* CDP <=> CMP. ATP + CMP <=> ADP + CDP (R00512, EC 2.7.4.25). Catalysed by CMP/dCMP kinase: cmk (MARI_07940).
* dCTP <=> dUTP. dCTP + H2O <=> dUTP + Ammonia (R02325, EC 3.5.4.13). Catalysed by dCTP deaminase: dcd (MARI_07260).
* dUDP <=> dUMP. ATP + dUMP <=> ADP + dUDP (R02098, EC 2.7.4.9). Catalysed by dTMP kinase: tmk.
* Glutaconyl-1-CoA <=> Crotonoyl-CoA. Glutaconyl-1-CoA <=> Crotonoyl-CoA + CO2 (R03028, EC 1.3.8.6, 7.2.4.5). Catalysed by carboxybiotin decarboxylase: oadB.
* L-Serine <=> 5,10-Methylenetetrahydromethanopterin. L-Serine + 5,6,7,8-Tetrahydromethanopterin <=> 5,10-Methylenetetrahydromethanopterin + Glycine + H2O (R09099, EC 2.1.2.1). Catalysed by glycine hydroxymethyltransferase: glyA.
* D-Glycerate <=> 2-Hydroxy-3-oxopropanoate. D-Glycerate + NAD+ <=> 2-Hydroxy-3-oxopropanoate + NADH + H+ (R01745, EC 1.1.1.60). Catalysed by 2-hydroxy-3-oxopropionate reductase: glxR (MARI_29380).
* D-Glycerate <=> 2-Hydroxy-3-oxopropanoate. D-Glycerate + NADP+ <=> 2-Hydroxy-3-oxopropanoate + NADPH + H+ (R01747, EC 1.1.1.60). Catalysed by 2-hydroxy-3-oxopropionate reductase: glxR.
* N-Acetyl-D-glucosamine <=> N-Acetyl-alpha-D-glucosamine 1-phosphate. N-Acetyl-D-glucosamine + ATP <=> N-Acetyl-alpha-D-glucosamine 1-phosphate + ADP (R08968, EC 2.7.1.162, 2.7.1.-). Catalysed by N-acetylmuramate 1-kinase: amgK.
* Uroporphyrinogen I <=> Coproporphyrinogen I. Uroporphyrinogen I <=> Coproporphyrinogen I + 4 CO2 (R04972, EC 4.1.1.37). Catalysed by uroporphyrinogen decarboxylase: hemE.
* Heme <=> Heme O. Heme + H2O + trans,trans-Farnesyl diphosphate <=> Heme O + Diphosphate (R07411, EC 2.5.1.141). Catalysed by heme o synthase: ctaB (MARI_27290).
* Heme O <=> Heme A. Heme O + H2O + 2 Acceptor <=> Heme A + 2 Reduced acceptor (R07412, EC 1.17.99.9). Catalysed by heme a synthase: ctaA (MARI_27300).
* Hydroxyproline <=> L-1-Pyrroline-3-hydroxy-5-carboxylate. Hydroxyproline + NAD+ <=> L-1-Pyrroline-3-hydroxy-5-carboxylate + NADH + H+ (R03291, EC 1.5.1.2). Catalysed by pyrroline-5-carboxylate reductase: proC.
* Hydroxyproline <=> L-1-Pyrroline-3-hydroxy-5-carboxylate. Hydroxyproline + NADP+ <=> L-1-Pyrroline-3-hydroxy-5-carboxylate + NADPH + H+ (R03293, EC 1.5.1.2). Catalysed by pyrroline-5-carboxylate reductase: proC.
* alpha-D-Ribose 1-phosphate <=> D-Ribose 5-phosphate (R01057, EC 5.4.2.2). Catalysed by phosphomannomutase / phosphoglucomutase: MARI_30910.
* UMP <=> UTP. UTP + H2O <=> UMP + Diphosphate (R00662, EC 3.6.1.9, 3.6.1.-). Catalysed by nucleoside triphosphate diphosphatase: mazG; nucleoside triphosphate pyrophosphatase: yhdE.
* UMP <=> Uridine. UMP + H2O <=> Uridine + Orthophosphate (R00963, EC 3.1.3.5). Catalysed by 5'/3'-nucleotidase: surE.
* UMP <=> Uracil. UMP + Diphosphate <=> Uracil + 5-Phospho-alpha-D-ribose 1-diphosphate (R00966, EC 2.4.2.9). Catalysed by uracil phosphoribosyltransferase: upp (MARI_16270); pyrimidine operon attenuation protein / uracil phosphoribosyltransferase: pyrR (MARI_29190).
* UMP <=> Uracil. UMP + H2O <=> Uracil + D-Ribose 5-phosphate (R12955, EC 3.2.2.10). Catalysed by pyrimidine/purine-5'-nucleotide nucleosidase: ppnN.
* Riboflavin <=> FMN. FMN + H2O <=> Riboflavin + Orthophosphate (R00548, EC 3.1.3.2). Catalysed by tartrate-resistant acid phosphatase type 5: MARI_05740.
* Thiamin diphosphate <=> Thiamin monophosphate. Thiamin diphosphate + H2O <=> Thiamin monophosphate + Orthophosphate (R00615, EC 3.6.1.-). Catalysed by ribosome biogenesis GTPase / thiamine phosphate phosphatase: rsgA.
* Thiamin diphosphate <=> Thiamin triphosphate. Thiamin diphosphate + ADP <=> Thiamin triphosphate + AMP (R11319, EC 2.7.4.3). Catalysed by adenylate kinase: adk.
* Inositol 1-phosphate <=> myo-Inositol. Inositol 1-phosphate + H2O <=> myo-Inositol + Orthophosphate (R01185, EC 3.1.3.25). Catalysed by myo-inositol-1(or 4)-monophosphatase: MARI_08700, suhB.
* Menaquinone <=> Menaquinol. Menaquinone + H+ + NADH <=> Menaquinol + NAD+ (R02964, EC 1.6.5.2). Catalysed by NAD(P)H dehydrogenase (quinone): MARI_06980.
* 2-Polyprenyl-6-methoxyphenol <=> 2-Polyprenyl-6-methoxy-1,4-benzoquinone. 2-Polyprenyl-6-methoxyphenol + Oxygen <=> 2-Polyprenyl-6-methoxy-1,4-benzoquinone + H2O (R08773, EC 1.14.13.-). Catalysed by 2-octaprenyl-6-methoxyphenol hydroxylase: ubiH.
* 2-Polyprenyl-6-methoxy-1,4-benzoquinone <=> 2-Polyprenyl-3-methyl-6-methoxy-1,4-benzoquinone. 2-Polyprenyl-6-methoxy-1,4-benzoquinone + S-Adenosyl-L-methionine <=> 2-Polyprenyl-3-methyl-6-methoxy-1,4-benzoquinone + S-Adenosyl-L-homocysteine (R08774). Catalysed by demethylmenaquinone methyltransferase / 2-methoxy-6-polyprenyl-1,4-benzoquinol methylase: ubiE.
* 2-Polyprenyl-3-methyl-6-methoxy-1,4-benzoquinone <=> 2-Polyprenyl-3-methyl-5-hydroxy-6-methoxy-1,4-benzoquinone. 2-Polyprenyl-3-methyl-6-methoxy-1,4-benzoquinone + Reduced acceptor + Oxygen <=> 2-Polyprenyl-3-methyl-5-hydroxy-6-methoxy-1,4-benzoquinone + Acceptor + H2O (R08775, EC 1.14.13.-). Catalysed by 3-demethoxyubiquinol 3-hydroxylase: ubiF.
* Links Ubiquinol and Ubiquinone. 2 Ubiquinol + Oxygen + 4 H+ <=> 2 Ubiquinone + 2 H2O + 4 H+ (R11325, EC 7.1.1.7). Catalysed by cytochrome bd ubiquinol oxidase subunit I: MARI_11250; cytochrome bd ubiquinol oxidase subunit II: cydB (MARI_11260).
* meso-2,6-Diaminoheptanedioate <=> UDP-N-acetylmuramoyl-L-alanyl-gamma-D-glutamyl-meso-2,6-diaminopimelate. ATP + UDP-N-acetylmuramoyl-L-alanyl-D-glutamate + meso-2,6-Diaminoheptanedioate <=> ADP + Orthophosphate + UDP-N-acetylmuramoyl-L-alanyl-gamma-D-glutamyl-meso-2,6-diaminopimelate (R02788, EC 6.3.2.13). Catalysed by UDP-N-acetylmuramoyl-L-alanyl-D-glutamate--2,6-diaminopimelate ligase: murE (MARI_21480).
* UDP-N-acetylmuramoyl-L-alanyl-gamma-D-glutamyl-meso-2,6-diaminopimelate <=> UDP-N-acetylmuramoyl-L-alanyl-D-glutamyl-6-carboxy-L-lysyl-D-alanyl-D-alanine. ATP + UDP-N-acetylmuramoyl-L-alanyl-gamma-D-glutamyl-meso-2,6-diaminopimelate + D-Alanyl-D-alanine <=> ADP + Orthophosphate + UDP-N-acetylmuramoyl-L-alanyl-D-glutamyl-6-carboxy-L-lysyl-D-alanyl-D-alanine (R04617, EC 6.3.2.10). Catalysed by UDP-N-acetylmuramoyl-tripeptide--D-alanyl-D-alanine ligase: murF (MARI_21470).
* UDP-N-acetylmuramoyl-L-alanyl-D-glutamyl-6-carboxy-L-lysyl-D-alanyl-D-alanine <=> Undecaprenyl-diphospho-N-acetylmuramoyl-L-alanyl-D-glutamyl-meso-2,6-diaminopimeloyl-D-alanyl-D-alanine. UDP-N-acetylmuramoyl-L-alanyl-D-glutamyl-6-carboxy-L-lysyl-D-alanyl-D-alanine + di-trans,poly-cis-Undecaprenyl phosphate <=> UMP + Undecaprenyl-diphospho-N-acetylmuramoyl-L-alanyl-D-glutamyl-meso-2,6-diaminopimeloyl-D-alanyl-D-alanine (R05630, EC 2.7.8.13). Catalysed by phospho-N-acetylmuramoyl-pentapeptide-transferase: mraY (MARI_21460).
* Undecaprenyl-diphospho-N-acetylmuramoyl-L-alanyl-D-glutamyl-meso-2,6-diaminopimeloyl-D-alanyl-D-alanine <=> Undecaprenyl-diphospho-N-acetylmuramoyl-(N-acetylglucosamine)-L-alanyl-D-glutamyl-meso-2,6-diaminopimeloyl-D-alanyl-D-alanine. Undecaprenyl-diphospho-N-acetylmuramoyl-L-alanyl-D-glutamyl-meso-2,6-diaminopimeloyl-D-alanyl-D-alanine + UDP-N-acetyl-alpha-D-glucosamine <=> Undecaprenyl-diphospho-N-acetylmuramoyl-(N-acetylglucosamine)-L-alanyl-D-glutamyl-meso-2,6-diaminopimeloyl-D-alanyl-D-alanine + UDP (R05032, EC 2.4.1.227). Catalysed by UDP-N-acetylglucosamine--N-acetylmuramyl-(pentapeptide) pyrophosphoryl-undecaprenol N-acetylglucosamine transferase: murG (MARI_21430).
* UDP-glucose <=> D-Glucose 1-phosphate. UDP-glucose + H2O <=> UMP + D-Glucose 1-phosphate (R00287, EC 3.6.1.9). Catalysed by nucleoside triphosphate diphosphatase: mazG.
* Sucrose <=> D-Glucose 1-phosphate. Sucrose + Orthophosphate <=> D-Fructose + D-Glucose 1-phosphate (R00803, EC 2.4.1.7). Catalysed by sucrose phosphorylase: ycjM (MARI_04990).
* D-Glucuronolactone <=> D-Glucarate. D-Glucuronolactone + NAD+ + 2 H2O <=> D-Glucarate + NADH + H+ (R02957, EC 1.2.1.3). Catalysed by aldehyde dehydrogenase (NAD+): alkH.
* O-Succinyl-L-homoserine <=> L-Homocysteine. O-Succinyl-L-homoserine + Hydrogen sulfide <=> L-Homocysteine + Succinate (R01288, EC 2.5.1.-). Catalysed by O-succinylhomoserine sulfhydrylase: metZ (MARI_12240).
* Indole-3-acetaldehyde <=> Indole-3-acetate. Indole-3-acetaldehyde + NAD+ + H2O <=> Indole-3-acetate + NADH + H+ (R02678, EC 1.2.1.3). Catalysed by aldehyde dehydrogenase (NAD+): alkH.
* (Indol-3-yl)acetamide <=> Indole-3-acetate. (Indol-3-yl)acetamide + H2O <=> Indole-3-acetate + Ammonia (R03096, EC 3.5.1.4). Catalysed by amidase: amiC_2, amiE, nylA.
* 3,4-Dihydroxyphenylacetaldehyde <=> 3,4-Dihydroxyphenylacetate. 3,4-Dihydroxyphenylacetaldehyde + NAD+ + H2O <=> 3,4-Dihydroxyphenylacetate + NADH + H+ (R03300, EC 1.2.1.39). Catalysed by phenylacetaldehyde dehydrogenase: styD.
* 3-Hydroxyanthranilate <=> Cinnavalininate. 2 3-Hydroxyanthranilate + 4 Oxygen <=> Cinnavalininate + 2 Superoxide + 2 Hydrogen peroxide + 2 H+ (R02670, EC 1.11.1.21). Catalysed by catalase-peroxidase: katG1.
* Nicotinate D-ribonucleotide <=> Deamino-NAD+. Deamino-NAD+ + H2O <=> AMP + Nicotinate D-ribonucleotide (R03004, EC 3.6.1.22, 3.6.1.9). Catalysed by NAD+ diphosphatase: nudC (MARI_19630); nucleoside triphosphate diphosphatase: mazG.
* Nicotinate D-ribonucleotide <=> Nicotinate D-ribonucleoside. Nicotinate D-ribonucleotide + H2O <=> Nicotinate D-ribonucleoside + Orthophosphate (R03346, EC 3.1.3.5). Catalysed by 5'/3'-nucleotidase: surE.
* NAD+ <=> NADP+. ATP + NAD+ <=> ADP + NADP+ (R00104, EC 2.7.1.23). Catalysed by NAD+ kinase: nadK (MARI_17540).
* NAD+ <=> NADP+. NADPH + NAD+ <=> NADP+ + NADH (R00112, EC 1.6.1.1). Catalysed by NAD(P) transhydrogenase: sthA_2 (MARI_15730).
* NAD+ <=> Nicotinamide. NAD+ + Histone N6-acetyl-L-lysine + H2O <=> Nicotinamide + Histone-L-lysine + O-Acetyl-ADP-ribose + H+ (R10633, EC 2.3.1.286). Catalysed by NAD-dependent protein deacetylase/lipoamidase: cobB (MARI_02880).
* NAD+ <=> Nicotinamide. NAD+ + Protein N6-acetyl-L-lysine + H2O <=> Nicotinamide + Protein lysine + O-Acetyl-ADP-ribose + H+ (R10634, EC 2.3.1.286). Catalysed by NAD-dependent protein deacetylase/lipoamidase: cobB.
* dGDP <=> dGTP. dGTP + Pyruvate <=> dGDP + Phosphoenolpyruvate (R01858, EC 2.7.1.40). Catalysed by pyruvate kinase: pykA.
* dGDP <=> dGMP. ATP + dGMP <=> ADP + dGDP (R02090, EC 2.7.4.8). Catalysed by guanylate kinase: gmk.
* dCDP <=> dCMP. ATP + dCMP <=> ADP + dCDP (R01665, EC 2.7.4.25). Catalysed by CMP/dCMP kinase: cmk.
* 4-Methyl-2-oxopentanoate <=> L-Leucine. L-Leucine + H2O + NAD+ <=> 4-Methyl-2-oxopentanoate + Ammonia + NADH + H+ (R01088, EC 1.4.1.9). Catalysed by leucine dehydrogenase: ldh.
* Links Enzyme N6-(lipoyl)lysine + 4-Methyl-2-oxopentanoate and [Dihydrolipoyllysine-residue (2-methylpropanoyl)transferase] S-(3-methylbutanoyl)dihydrolipoyllysine. 4-Methyl-2-oxopentanoate + Enzyme N6-(lipoyl)lysine <=> [Dihydrolipoyllysine-residue (2-methylpropanoyl)transferase] S-(3-methylbutanoyl)dihydrolipoyllysine + CO2 (R01702, EC 1.2.4.4). Catalysed by 2-oxoisovalerate dehydrogenase E1 component subunit alpha: pdhA; 2-oxoisovalerate dehydrogenase E1 component subunit beta: pdhB.
* 2-(alpha-D-Mannosyl)-3-phosphoglycerate <=> 2-O-(alpha-D-Mannosyl)-D-glycerate. 2-(alpha-D-Mannosyl)-3-phosphoglycerate + H2O <=> 2-O-(alpha-D-Mannosyl)-D-glycerate + Orthophosphate (R05790, EC 3.1.3.70). Catalysed by mannosyl-3-phosphoglycerate phosphatase: gpgP (MARI_04970).
* L-Alanine <=> D-Alanine (R00401, EC 5.1.1.1). Catalysed by alanine racemase: alr (MARI_20710).
* 2,3-Dihydroxytoluene <=> 2-Hydroxy-6-keto-2,4-heptadienoate. 2,3-Dihydroxytoluene + Oxygen <=> 2-Hydroxy-6-keto-2,4-heptadienoate (R04089, EC 1.13.11.2). Catalysed by catechol 2,3-dioxygenase: xylE.
* Formate <=> CO2. Formate + NAD+ <=> H+ + CO2 + NADH (R00519, EC 1.17.1.9). Catalysed by formate dehydrogenase major subunit: napA (MARI_24650); formate dehydrogenase iron-sulfur subunit: fdhB1 (MARI_24640); formate dehydrogenase subunit gamma: MARI_24630.
* L-Citrulline <=> L-Arginine. L-Arginine + H2O <=> L-Citrulline + Ammonia (R00552, EC 3.5.3.6). Catalysed by arginine deiminase: arcA (MARI_26030).
* 4-Guanidinobutanamide <=> 4-Guanidinobutanoate. 4-Guanidinobutanamide + H2O <=> 4-Guanidinobutanoate + Ammonia (R03180, EC 3.5.1.4). Catalysed by amidase: amiC_2, amiE, nylA.
* Indole <=> L-Tryptophan. L-Serine + Indole <=> L-Tryptophan + H2O (R00674, EC 4.2.1.20). Catalysed by tryptophan synthase alpha chain: trpA; tryptophan synthase beta chain: trpB.
* Pyridoxal phosphate <=> Pyridoxamine phosphate. Pyridoxamine phosphate + H2O + Oxygen <=> Pyridoxal phosphate + Ammonia + Hydrogen peroxide (R00277, EC 1.4.3.5). Catalysed by pyridoxamine 5'-phosphate oxidase: pdxH.
* D-Glucono-1,5-lactone <=> D-Glucose. D-Glucose + Ubiquinone <=> D-Glucono-1,5-lactone + Ubiquinol (R06620, EC 1.1.5.2). Catalysed by quinoprotein glucose dehydrogenase: gcd (MARI_11140).
* O-Phospho-L-serine <=> L-Cysteine. O-Phospho-L-serine + Hydrogen sulfide <=> L-Cysteine + Orthophosphate (R07274, EC 2.5.1.47). Catalysed by cysteine synthase: cysK.
* dTTP <=> dTMP. dTTP + H2O <=> dTMP + Diphosphate (R11323, EC 3.6.1.9, 3.6.1.-). Catalysed by nucleoside triphosphate diphosphatase: mazG; nucleoside triphosphate pyrophosphatase: yhdE.
* dTMP <=> Thymine. dTMP + H2O <=> Thymine + 2-Deoxy-D-ribose 1-phosphate (R12956, EC 3.2.2.10). Catalysed by pyrimidine/purine-5'-nucleotide nucleosidase: ppnN.
* Thymidine <=> dTMP. dTMP + H2O <=> Thymidine + Orthophosphate (R01569, EC 3.1.3.5, 3.1.3.89). Catalysed by 5'/3'-nucleotidase: surE; 5'-deoxynucleotidase: yfbR.
* Toluene <=> o-Cresol. Toluene + Oxygen + NADH + H+ <=> o-Cresol + NAD+ + H2O (R03560, EC 1.14.13.243). Catalysed by phenol/toluene 2-monooxygenase (NADH) P3/A3: tmoA; phenol/toluene 2-monooxygenase (NADH) P1/A1: mphL; phenol/toluene 2-monooxygenase (NADH) P2/A2: dmpM; phenol/toluene 2-monooxygenase (NADH) P4/A4: MARI_05370; phenol/toluene 2-monooxygenase (NADH) P5/A5: dmpP; phenol/toluene 2-monooxygenase (NADH) P0/A0: MARI_05330.
* o-Cresol <=> 2,3-Dihydroxytoluene. o-Cresol + Oxygen + NADH + H+ <=> 2,3-Dihydroxytoluene + NAD+ + H2O (R03608, EC 1.14.13.243). Catalysed by phenol/toluene 2-monooxygenase (NADH) P3/A3: tmoA; phenol/toluene 2-monooxygenase (NADH) P1/A1: mphL; phenol/toluene 2-monooxygenase (NADH) P2/A2: dmpM; phenol/toluene 2-monooxygenase (NADH) P4/A4: MARI_05370; phenol/toluene 2-monooxygenase (NADH) P5/A5: dmpP; phenol/toluene 2-monooxygenase (NADH) P0/A0: MARI_05330.
* 7,8-Diaminononanoate <=> 8-Amino-7-(carboxyamino)nonanoate. 7,8-Diaminononanoate + CO2 <=> 8-Amino-7-(carboxyamino)nonanoate (R12933, EC 6.3.3.3). Catalysed by dethiobiotin synthetase: bioD1.
* 3-Hydroxypimeloyl-CoA <=> 3-Oxopimeloyl-CoA. 3-Hydroxypimeloyl-CoA + NAD+ <=> 3-Oxopimeloyl-CoA + NADH + H+ (R05305, EC 1.1.1.35). Catalysed by 3-hydroxyacyl-CoA dehydrogenase / enoyl-CoA hydratase / 3-hydroxybutyryl-CoA epimerase: fadJ_1; 3-hydroxyacyl-CoA dehydrogenase / enoyl-CoA hydratase / 3-hydroxybutyryl-CoA epimerase / enoyl-CoA isomerase: fadB; 3-hydroxyacyl-CoA dehydrogenase: fadJ_2.
* 3-Oxopimeloyl-CoA <=> Glutaryl-CoA. 3-Oxopimeloyl-CoA + CoA <=> Glutaryl-CoA + Acetyl-CoA (R05586, EC 2.3.1.16). Catalysed by acetyl-CoA acyltransferase: fadA_2.
* Biotin <=> Biotinyl-5'-AMP. ATP + Biotin <=> Diphosphate + Biotinyl-5'-AMP (R01074, EC 6.3.4.15). Catalysed by BirA family transcriptional regulator, biotin operon repressor / biotin---[acetyl-CoA-carboxylase] ligase: birA (MARI_23370), MARI_24720.
* Biotinyl-5'-AMP <=> Holo-[carboxylase]. Biotinyl-5'-AMP + Apo-[carboxylase] <=> AMP + Holo-[carboxylase] (R05145, EC 6.3.4.15). Catalysed by BirA family transcriptional regulator, biotin operon repressor / biotin---[acetyl-CoA-carboxylase] ligase: birA, MARI_24720.
* Urea <=> HCO3-. Urea + 2 H2O <=> HCO3- + 2 Ammonia (R13420, EC 3.5.1.5). Catalysed by urease subunit alpha: ureC (MARI_01440); urease subunit beta: ureB (MARI_01430); urease subunit gamma: ureA (MARI_01420).
* HCO3- <=> CO2. HCO3- + H+ <=> CO2 + H2O (R10092, EC 4.2.1.1). Catalysed by carbonic anhydrase: cynT (MARI_03690).
* S-Adenosyl-L-homocysteine <=> S-Inosyl-L-homocysteine. S-Adenosyl-L-homocysteine + H2O <=> S-Inosyl-L-homocysteine + Ammonia (R00193, EC 3.5.4.28). Catalysed by 5-methylthioadenosine/S-adenosylhomocysteine deaminase: mtaD.
* 4a-Hydroxytetrahydrobiopterin <=> Dihydrobiopterin. 4a-Hydroxytetrahydrobiopterin <=> Dihydrobiopterin + H2O (R04734, EC 4.2.1.96). Catalysed by 4a-hydroxytetrahydrobiopterin dehydratase: MARI_07730.
* Tetrahydrobiopterin <=> 7,8-Dihydrobiopterin. Tetrahydrobiopterin + NADP+ <=> 7,8-Dihydrobiopterin + NADPH + H+ (R11765, EC 1.5.1.3). Catalysed by dihydrofolate reductase: dhfrIII.
* O-Acetyl-L-serine <=> S-Sulfo-L-cysteine. O-Acetyl-L-serine + Thiosulfate <=> S-Sulfo-L-cysteine + Acetate (R03132, EC 2.5.1.144). Catalysed by S-sulfo-L-cysteine synthase (O-acetyl-L-serine-dependent): cysM (MARI_19730).
* Sphinganine <=> Dihydroceramide. Dihydroceramide + H2O <=> Fatty acid + Sphinganine (R06518, EC 3.5.1.23). Catalysed by neutral ceramidase: MARI_05780.
* Phytosphingosine <=> Phytoceramide. Phytoceramide + H2O <=> Fatty acid + Phytosphingosine (R06528, EC 3.5.1.23). Catalysed by neutral ceramidase: MARI_05780.
* Reduced FMN <=> FMN. Reduced FMN + NADP+ <=> FMN + NADPH + H+ (R05706, EC 1.5.1.38). Catalysed by FMN reductase (NADPH): nfrA1 (MARI_25430).
* Reduced FMN <=> Dimethylbenzimidazole. Reduced FMN + Oxygen <=> Dimethylbenzimidazole + D-Erythrose 4-phosphate + H2O (R09083, EC 1.13.11.79). Catalysed by 5,6-dimethylbenzimidazole synthase: bluB (MARI_26150).
* Reduced FMN <=> Prenylated FMNH2. Dimethylallyl phosphate + Reduced FMN <=> Prenylated FMNH2 + Orthophosphate (R11225, EC 2.5.1.129). Catalysed by flavin prenyltransferase: ubiX.
* S-(Hydroxymethyl)glutathione <=> S-Formylglutathione. S-(Hydroxymethyl)glutathione + NAD+ <=> S-Formylglutathione + NADH + H+ (R06983, EC 1.1.1.284). Catalysed by S-(hydroxymethyl)glutathione dehydrogenase / alcohol dehydrogenase: frmA.
* S-Formylglutathione <=> Formate. S-Formylglutathione + H2O <=> Formate + Glutathione (R00527, EC 3.1.2.12). Catalysed by S-formylglutathione hydrolase: yeiG (MARI_27870).
* (GalNAc)2 (GlcA)1 (S)2 <=> DWA-2. G12336 + H2O <=> DWA-2 + N-Acetylgalactosamine 4-sulfate (R07825, EC 3.2.1.35). Catalysed by hyaluronoglucosaminidase: MARI_31840.
* Molybdoenzyme molybdenum cofactor <=> Guanylyl molybdenum cofactor. Molybdoenzyme molybdenum cofactor + GTP <=> Guanylyl molybdenum cofactor + Diphosphate (R11581, EC 2.7.7.77). Catalysed by molybdenum cofactor guanylyltransferase: mobA (MARI_24760).
* Molybdoenzyme molybdenum cofactor <=> Cytidylyl molybdenum cofactor. Molybdoenzyme molybdenum cofactor + CTP <=> Cytidylyl molybdenum cofactor + Diphosphate (R11582, EC 2.7.7.76). Catalysed by molybdenum cofactor cytidylyltransferase: MARI_15510.
* 5-Oxoproline <=> L-Glutamate. ATP + 5-Oxoproline + 2 H2O <=> ADP + Orthophosphate + L-Glutamate (R00251, EC 3.5.2.9). Catalysed by 5-oxoprolinase (ATP-hydrolysing) subunit A: MARI_00360.
* Propanoate <=> Propanoyl-CoA. ATP + Propanoate + CoA <=> AMP + Diphosphate + Propanoyl-CoA (R00925, EC 6.2.1.1, 6.2.1.17). Catalysed by acetyl-CoA synthetase: acsA_2, acs_2; propionyl-CoA synthetase: acs_1 (MARI_14190).
* Propanoate <=> Propanoyl phosphate. ATP + Propanoate <=> ADP + Propanoyl phosphate (R01353, EC 2.7.2.1). Catalysed by acetate kinase: ackA.
* D-Tagatose 6-phosphate <=> D-Tagatose 1,6-bisphosphate. D-Tagatose 6-phosphate + ATP <=> D-Tagatose 1,6-bisphosphate + ADP (R03236, EC 2.7.1.11). Catalysed by ATP-dependent phosphofructokinase / diphosphate-dependent phosphofructokinase: pfp.
* myo-Inositol 4-phosphate <=> myo-Inositol. myo-Inositol 4-phosphate + H2O <=> myo-Inositol + Orthophosphate (R01186, EC 3.1.3.25). Catalysed by myo-inositol-1(or 4)-monophosphatase: MARI_08700, suhB.
* N-Carbamoylputrescine <=> Putrescine. N-Carbamoylputrescine + H2O <=> Putrescine + CO2 + Ammonia (R01152, EC 3.5.1.53). Catalysed by N-carbamoylputrescine amidase: MARI_14400.
* 4-Aminobutyraldehyde <=> 4-Aminobutanoate. 4-Aminobutyraldehyde + NADP+ + H2O <=> 4-Aminobutanoate + NADPH + H+ (R01986, EC 1.2.1.3). Catalysed by aldehyde dehydrogenase (NAD+): alkH.
* 4-Aminobutyraldehyde <=> 4-Aminobutanoate. 4-Aminobutyraldehyde + NAD+ + H2O <=> 4-Aminobutanoate + NADH + H+ (R02549, EC 1.2.1.3). Catalysed by aldehyde dehydrogenase (NAD+): alkH.
* 3,4-Dihydroxymandelaldehyde <=> 3,4-Dihydroxyphenylethyleneglycol. 3,4-Dihydroxyphenylethyleneglycol + NAD+ <=> 3,4-Dihydroxymandelaldehyde + NADH + H+ (R04880, EC 1.1.1.1). Catalysed by alcohol dehydrogenase: mdh_2; S-(hydroxymethyl)glutathione dehydrogenase / alcohol dehydrogenase: frmA.
* L-Glutamate 5-semialdehyde <=> L-Glutamate. L-Glutamate 5-semialdehyde + NAD+ + H2O <=> L-Glutamate + NADH + H+ (R00245, EC 1.2.1.88). Catalysed by RHH-type transcriptional regulator, proline utilization regulon repressor / proline dehydrogenase / delta 1-pyrroline-5-carboxylate dehydrogenase: putA.
* 3'-Phosphoadenylyl sulfate <=> Adenylyl sulfate. 3'-Phosphoadenylyl sulfate + H2O <=> Adenylyl sulfate + Orthophosphate (R00508, EC 3.1.3.7). Catalysed by 3'(2'), 5'-bisphosphate nucleotidase: cysQ (MARI_04330).
* sn-Glycerol 3-phosphate <=> Glycerone phosphate. sn-Glycerol 3-phosphate + NAD+ <=> Glycerone phosphate + NADH + H+ (R00842, EC 1.1.1.94). Catalysed by glycerol-3-phosphate dehydrogenase (NAD(P)+): gpsA (MARI_11390).
* sn-Glycerol 3-phosphate <=> Glycerone phosphate. sn-Glycerol 3-phosphate + NADP+ <=> Glycerone phosphate + NADPH + H+ (R00844, EC 1.1.1.94). Catalysed by glycerol-3-phosphate dehydrogenase (NAD(P)+): gpsA.
* sn-Glycerol 3-phosphate <=> Glycerol. ATP + Glycerol <=> ADP + sn-Glycerol 3-phosphate (R00847, EC 2.7.1.30). Catalysed by glycerol kinase: glpK (MARI_11660).
* sn-Glycerol 3-phosphate <=> Glycerone phosphate. sn-Glycerol 3-phosphate + FAD <=> Glycerone phosphate + FADH2 (R00848, EC 1.1.5.3). Catalysed by glycerol-3-phosphate dehydrogenase: glpD_1 (MARI_10340), glpD_2 (MARI_11680).
* sn-Glycerol 3-phosphate <=> 1-Acyl-sn-glycerol 3-phosphate. Acyl phosphate + sn-Glycerol 3-phosphate <=> 1-Acyl-sn-glycerol 3-phosphate + Orthophosphate (R12241, EC 2.3.1.275). Catalysed by acyl phosphate:glycerol-3-phosphate acyltransferase: plsY (MARI_23720).
* Acylglycerone phosphate <=> O-Alkylglycerone phosphate. Acylglycerone phosphate + Long-chain alcohol <=> O-Alkylglycerone phosphate + Long-chain acid anion (R04311, EC 2.5.1.26). Catalysed by alkyldihydroxyacetonephosphate synthase: MARI_10350.
* 1-Organyl-2-lyso-sn-glycero-3-phosphocholine <=> 1-Radyl-2-acyl-sn-glycero-3-phosphocholine. 1-Radyl-2-acyl-sn-glycero-3-phosphocholine + H2O <=> 1-Organyl-2-lyso-sn-glycero-3-phosphocholine + Carboxylate (R07387, EC 3.1.1.4). Catalysed by phospholipase A1/A2: MARI_24980; TAG lipase / steryl ester hydrolase / phospholipase A2 / LPA acyltransferase: MARI_12610.
* 3-(Methylthio)propanoate <=> 1,2-Dihydroxy-5-(methylthio)pent-1-en-3-one. 1,2-Dihydroxy-5-(methylthio)pent-1-en-3-one + Oxygen <=> 3-(Methylthio)propanoate + Formate + CO (R07363, EC 1.13.11.53). Catalysed by 1,2-dihydroxy-3-keto-5-methylthiopentene dioxygenase: mtnD.
